Ether lipid metabolism in an organism or community that the file does not name
Subsystem of Automatically generated from KEGG database (SysBioChalmers/RAVEN), a genome-scale metabolic model of an organism or community that the file does not name. It holds 32 reactions.

reaction | equation | compartment | EC | gene rule | PMID
R02745: 1-(1-alkenyl)-sn-glycero-3-phosphocholine aldehydohydrolase | H2O + 1-Alkenylglycerophosphocholine -> RCHO + Glycerophosphocholine | several | 3.3.2.2 | - | -
R03415: 1-(1-alkenyl)-sn-glycero-3-phosphoethanolamine aldehydohydrolase | H2O + 1-Alkenylglycerophosphoethanolamine <-> RCHO + Glycerophosphoethanolamine | several | 3.3.2.2 | - | -
R03109: acyl-CoA:1-O-alk-1-enyl-glycero-3-phosphocholine 2-O-acyltransferase | Acyl-CoA + 1-Alkenylglycerophosphocholine -> CoA + Plasmenylcholine | several | 2.3.1.25 | - | -
R03110: CDPcholine:1-alkenyl-2-acylglycerol cholinephosphotransferase | CDPcholine + 1-Alkenyl-2-acylglycerol <-> CMP + Plasmenylcholine | several | 2.7.8.22 | - | -
R04126: ATP:1-O-alkyl-sn-glycerol 3-phosphotransferase | ATP + 1-Alkyl-sn-glycerol -> ADP + 1-Alkyl-sn-glycero-3-phosphate | several | 2.7.1.93 | - | -
R03455: acetyl-CoA:1-alkyl-sn-glycero-3-phosphate 2-O-acetyltransferase | Acetyl-CoA + 1-Alkyl-sn-glycero-3-phosphate <-> CoA + 2-Acetyl-1-alkyl-sn-glycero-3-phosphate | several | 2.3.1.105 | - | -
R03454: 1-alkyl-2-acetyl-sn-glycero-3-phosphate phosphohydrolase | H2O + 2-Acetyl-1-alkyl-sn-glycero-3-phosphate <-> Phosphate + 1-Alkyl-2-acetyl-sn-glycerol | several | 3.1.3.59 | - | -
R04321: CDP-choline:1-alkyl-2-acetylglycerol cholinephosphotransferase | CDPcholine + 1-Alkyl-2-acetyl-sn-glycerol <-> CMP + 2-Acetyl-1-alkyl-sn-glycero-3-phosphocholine | several | 2.7.8.2 | - | -
R03437: acetyl-CoA:1-alkyl-sn-glycero-3-phosphocholine 2-O-acetyltransferase | Acetyl-CoA + 1-Alkyl-sn-glycero-3-phosphocholine <-> CoA + 2-Acetyl-1-alkyl-sn-glycero-3-phosphocholine | several | 2.3.1.67 | - | -
R04452: 1-alkyl-2-acetyl-sn-glycero-3-phosphocholine acetohydrolase | H2O + 2-Acetyl-1-alkyl-sn-glycero-3-phosphocholine <-> Acetate + 1-Alkyl-sn-glycero-3-phosphocholine | several | 3.1.1.47 | - | -
R03438: acyl-CoA:1-alkyl-sn-glycero-3-phosphocholine O-acyltransferase | Acyl-CoA + 1-Alkyl-sn-glycero-3-phosphocholine <-> CoA + 1-Radyl-2-acyl-sn-glycero-3-phosphocholine | several | 2.3.1.23, 2.3.1.63 | - | -
R07387: plasmanylcholine 2-acylhydrolase | H2O + 1-Radyl-2-acyl-sn-glycero-3-phosphocholine <-> Carboxylic acid + 1-Alkyl-sn-glycero-3-phosphocholine | several | 3.1.1.4 | - | -
R07379: plasmenylethanolamine 2-acylhydrolase | H2O + Plasmenylethanolamine <-> Carboxylic acid + 1-Alkenylglycerophosphoethanolamine | several | 3.1.1.4 | - | -
R04413: acyl-CoA:1-alkenylglycerophosphoethanolamine O-acyltransferase | Acyl-CoA + 1-Alkenylglycerophosphoethanolamine <-> CoA + Plasmenylethanolamine | several | 2.3.1.121 | - | -
R04571: plasmanylethanolamine,ferrocytochrome b5:oxygen oxidoreductase (plasmenylethanolamine-forming) | O2 + 2 H+ + 2 Ferrocytochrome b5 + 1-Alkyl-2-acylglycerophosphoethanolamine <-> 2 H2O + 2 Ferricytochrome b5 + Plasmenylethanolamine | several | 1.14.19.77 | - | -
R07381: plasmenylethanolamine ethanolamine phosphohydrolase | H2O + Plasmenylethanolamine <-> Phosphoethanolamine + 1-Alkenyl-2-acylglycerol | several | 3.1.4.3 | - | -
R07380: lysoplasmalogen ethanolamine phosphohydrolase | H2O + 1-Alkenylglycerophosphoethanolamine <-> Phosphoethanolamine + 1-(1-Alkenyl)-sn-glycerol | several | 3.1.4.- | - | -
R07383: rxn07260 | H2O + 2-Acyl-1-(1-alkenyl)-sn-glycero-3-phosphate <-> Phosphate + 1-Alkenyl-2-acylglycerol | several | 3.1.3.- | - | -
R07384: rxn07261 | CMP + Plasmenylethanolamine <-> CDPethanolamine + 1-Alkenyl-2-acylglycerol | several | 2.7.8.1 | - | -
R06364: CDPethanolamine:1-alkyl-2-acylglycerol ethanolaminephosphotransferase | CDPethanolamine + 1-Alkyl-2-acylglycerol <-> CMP + 1-Alkyl-2-acylglycerophosphoethanolamine | several | 2.7.8.1 | - | -
R07385: rxn07262 | H2O + Plasmenylethanolamine <-> Aminoethanol + 2-Acyl-1-(1-alkenyl)-sn-glycero-3-phosphate | several | 3.1.4.4 | - | -
R07388: 1-(1-alkenyl)-sn-glycero-3-phosphoethanolamine ethanolaminehydrolase | H2O + 1-Alkenylglycerophosphoethanolamine <-> Aminoethanol + 1-(1-Alkenyl)-sn-glycero-3-phosphate | several | 3.1.4.39 | - | -
R07382: rxn07259 | Acyl-CoA + 1-(1-Alkenyl)-sn-glycero-3-phosphate <-> CoA + 2-Acyl-1-(1-alkenyl)-sn-glycero-3-phosphate | several | 2.3.1.- | - | -
R07386: rxn07263 | Choline + Plasmenylethanolamine -> Aminoethanol + Plasmenylcholine | several | 2.6.-.- | - | -
R04363: acyl-CoA:1-O-alkyl-2-acetyl-sn-glycerol O-acyltransferase | Acyl-CoA + 1-Alkyl-2-acetyl-sn-glycerol -> CoA + 1-O-Alkyl-2-acetyl-3-acyl-sn-glycerol | several | 2.3.1.125 | - | -
R04360: rxn06663 | NADP + 1-Alkyl-sn-glycero-3-phosphate <-> NADPH + H+ + O-Alkylglycerone phosphate | several | 1.1.1.101 | - | -
R04311: 1-acyl-glycerone-3-phosphate:long-chain-alcohol O-3-phospho-2-oxopropanyltransferase | Long-chain alcohol + Acylglycerone phosphate <-> Long-chain acid anion + O-Alkylglycerone phosphate | several | 2.5.1.26 | - | -
R04361: acyl-CoA:1-alkyl-sn-glycero-3-phosphate 2-O-acyltransferase | Acyl-CoA + 1-Alkyl-sn-glycero-3-phosphate <-> CoA + 2-Acyl-1-alkyl-sn-glycero-3-phosphate | several | 2.3.1.- | - | -
R04162: 1-alkyl-2-acyl-sn-glycero-3-phosphate phosphohydrolase | H2O + 2-Acyl-1-alkyl-sn-glycero-3-phosphate <-> Phosphate + 1-Alkyl-2-acylglycerol | several | 3.1.3.4 | - | -
R07389: rxn07266 | CDPcholine + 1-Alkyl-2-acylglycerol -> CMP + 1-Radyl-2-acyl-sn-glycero-3-phosphocholine | several | 2.7.8.2 | - | -
R10804: UDP-alpha-D-galactose:1-alkyl-2-acylglycerol 3-beta-D-galactosyl-transferase | UDP-galactose + 1-Alkyl-2-acylglycerol <-> UDP + C20859 | several | 2.4.1.47 | - | -
R10805: 3'-phosphoadenylyl-sulfate:1-alkyl-2-acyl-3-beta-galactosyl-sn-glycerol 3'-sulfotransferase | 3-phosphoadenylylsulfate + C20859 <-> Adenosine 3-5-bisphosphate + C20825 | several | 2.8.2.11 | - | -